Cardiolipin Biosynthesis CL(20:2(11Z,14Z)/20:4(5Z,8Z,11Z,14Z)/16:1(9Z)/18:2(9Z,12Z)) (SMP0335725)

Organism: Mus musculus
Category: Metabolite Pathway / Metabolic

Reactions among these elements
1. Dihydroxyacetone phosphate + NADH => Glycerol 3-phosphate + NAD; enzyme: Glycerol-3-phosphate dehydrogenase [NAD(+)], cytoplasmic (Gpd1)
2. Eicosadienoyl-CoA + Glycerol 3-phosphate => Coenzyme A + LysoPA(20:2(11Z,14Z)/0:0); enzyme: Glycerol-3-phosphate acyltransferase (Gpam)
3. LysoPA(20:2(11Z,14Z)/0:0) + Arachidonyl-CoA => Coenzyme A + PA(20:2(11Z,14Z)/20:4(5Z,8Z,11Z,14Z)); enzyme: 1-Acyl-sn-glycerol-3-phosphate acyltransferase epsilon

Proteins
Glycerol-3-phosphate dehydrogenase [NAD(+)], cytoplasmic (Gpd1, P13707); Glycerol-3-phosphate dehydrogenase [NAD(+)], cytoplasmic (Gpd1, Q5DTS5); 1-Acyl-sn-glycerol-3-phosphate acyltransferase epsilon (Agpat5, Q9D1E8); 1-acyl-sn-glycerol-3-phosphate acyltransferase epsilon (Agpat5, Q8CGN6); Phosphatidate cytidylyltransferase 2 (Cds2, Q99L43); Phosphatidate cytidylyltransferase 2 (Cds2, Q6NSU1); CDP-diacylglycerol--glycerol-3-phosphate 3-phosphatidyltransferase, mitochondrial (Pgs1, Q8BHF7); CDP-diacylglycerol--glycerol-3-phosphate 3-phosphatidyltransferase, mitochondrial (Pgs1, Q8R4R7); Phosphatidylglycerophosphatase and protein-tyrosine phosphatase 1 (Ptpmt1, Q66GT5); Phosphatidylglycerophosphatase and protein-tyrosine phosphatase 1 (Ptpmt1, Q9D622); Glycerol-3-phosphate acyltransferase; Cardiolipin synthase

Genes in the diagram
Gpam, Crls1

Metabolites
Arachidonyl-CoA; CDP-DG(16:1(9Z)/18:2(9Z,12Z)); Coenzyme A; Cytidine monophosphate; Cytidine triphosphate; Dihydroxyacetone phosphate; Eicosadienoyl-CoA; Glycerol 3-phosphate; Hydrogen Ion; LysoPA(20:2(11Z,14Z)/0:0); NAD; NADH; PA(20:2(11Z,14Z)/20:4(5Z,8Z,11Z,14Z)); PG(16:0/16:0); Phosphate; Pyrophosphate; Water

Description
Cardiolipin (CL) is an important component of the inner mitochondrial membrane where it constitutes about 20% of the total lipid composition. It is essential for the optimal function of numerous enzymes that are involved in mitochondrial energy metabolism (Wikipedia). Cardiolipin biosynthesis occurs mainly in the mitochondria, but there also exists an alternative synthesis route for CDP-diacylglycerol that takes place in the endoplasmic reticulum. This second route may supplement this pathway. All membrane-localized enzymes are coloured dark green in the image. First, dihydroxyacetone phosphate (or glycerone phosphate) from glycolysis is used by the cytosolic enzyme glycerol-3-phosphate dehydrogenase [NAD(+)] to synthesize sn-glycerol 3-phosphate. Second, the mitochondrial outer membrane enzyme glycerol-3-phosphate acyltransferase esterifies an acyl-group to the sn-1 position of sn-glycerol 3-phosphate to form 1-acyl-sn-glycerol 3-phosphate (lysophosphatidic acid or LPA). Third, the enzyme 1-acyl-sn-glycerol-3-phosphate acyltransferase converts LPA into phosphatidic acid (PA or 1,2-diacyl-sn-glycerol 3-phosphate) by esterifying an acyl-group to the sn-2 position of the glycerol backbone. PA is then transferred to the inner mitochondrial membrane to continue cardiolipin synthesis. Fourth, magnesium-dependent phosphatidate cytidylyltransferase catalyzes the conversion of PA into CDP-diacylglycerol. Fifth, CDP-diacylglycerol--glycerol-3-phosphate 3-phosphatidyltransferase synthesizes phosphatidylglycerophosphate (PGP). Sixth, phosphatidylglycerophosphatase and protein-tyrosine phosphatase dephosphorylates PGP to form phosphatidylglycerol (PG). Last, cardiolipin synthase catalyzes the synthesis of cardiolipin by transferring a phosphatidyl group from a second CDP-diacylglycerol to PG. It requires a divalent metal cation cofactor.

References
PMID 3027100, PMID 3755721, PMID 3015943, PMID 1721057, PMID 16682971, PMID 16141072